Pathway: Terpenoid backbone biosynthesis - Listeria monocytogenes SLCC2372 (serotype 1/2c)
KEGG pathway lmx00900
Organism: Listeria monocytogenes SLCC2372 (serotype 1/2c) (Prokaryotes > Bacteria > Bacilli > Listeria)
Projected from a reference pathway through KEGG orthologs, so not all of it need apply to this organism.
Class: Metabolism > Metabolism of terpenoids and polyketides

[C5 isoprenoid biosynthesis, non-mevalonate pathway (module M00096, complete in this genome)]
Step 1: D-Glyceraldehyde 3-phosphate + Pyruvate <=> 1-Deoxy-D-xylulose 5-phosphate. Pyruvate + D-Glyceraldehyde 3-phosphate <=> 1-Deoxy-D-xylulose 5-phosphate + CO2 (R05636, EC 2.2.1.7). Catalysed by 1-deoxy-D-xylulose-5-phosphate synthase: dxs (LMOSLCC2372_1426).
Step 2: 1-Deoxy-D-xylulose 5-phosphate => 2-C-Methyl-D-erythritol 4-phosphate. 2-C-Methyl-D-erythritol 4-phosphate + NADP+ <=> 1-Deoxy-D-xylulose 5-phosphate + NADPH + H+ (R05688, EC 1.1.1.267). Catalysed by 1-deoxy-D-xylulose-5-phosphate reductoisomerase: dxr (LMOSLCC2372_1378).
Step 3: 2-C-Methyl-D-erythritol 4-phosphate => 4-(Cytidine 5'-diphospho)-2-C-methyl-D-erythritol. 2-C-Methyl-D-erythritol 4-phosphate + CTP <=> 4-(Cytidine 5'-diphospho)-2-C-methyl-D-erythritol + Diphosphate (R05633, EC 2.7.7.60). Catalysed by 2-C-methyl-D-erythritol 4-phosphate cytidylyltransferase: ispD (LMOSLCC2372_0237).
Step 4: 4-(Cytidine 5'-diphospho)-2-C-methyl-D-erythritol => 2-Phospho-4-(cytidine 5'-diphospho)-2-C-methyl-D-erythritol. 4-(Cytidine 5'-diphospho)-2-C-methyl-D-erythritol + ATP <=> 2-Phospho-4-(cytidine 5'-diphospho)-2-C-methyl-D-erythritol + ADP (R05634, EC 2.7.1.148). Catalysed by 4-diphosphocytidyl-2-C-methyl-D-erythritol kinase: ispE (LMOSLCC2372_0191).
Step 5: 2-Phospho-4-(cytidine 5'-diphospho)-2-C-methyl-D-erythritol => 2-C-Methyl-D-erythritol 2,4-cyclodiphosphate. 2-Phospho-4-(cytidine 5'-diphospho)-2-C-methyl-D-erythritol <=> 2-C-Methyl-D-erythritol 2,4-cyclodiphosphate + CMP (R05637, EC 4.6.1.12). Catalysed by 2-C-methyl-D-erythritol 2,4-cyclodiphosphate synthase: ispF (LMOSLCC2372_0238).
Step 6: 2-C-Methyl-D-erythritol 2,4-cyclodiphosphate => 1-Hydroxy-2-methyl-2-butenyl 4-diphosphate. 2-C-Methyl-D-erythritol 2,4-cyclodiphosphate + 2 Reduced ferredoxin <=> 1-Hydroxy-2-methyl-2-butenyl 4-diphosphate + H2O + 2 Oxidized ferredoxin (R08689, EC 1.17.7.1). Catalysed by (E)-4-hydroxy-3-methylbut-2-enyl-diphosphate synthase: ispG (LMOSLCC2372_1503). Alternatively: 1-Hydroxy-2-methyl-2-butenyl 4-diphosphate + H2O + Oxidized flavodoxin <=> 2-C-Methyl-D-erythritol 2,4-cyclodiphosphate + Reduced flavodoxin (R10859, EC 1.17.7.3). Catalysed by (E)-4-hydroxy-3-methylbut-2-enyl-diphosphate synthase: ispG.
Step 7: 1-Hydroxy-2-methyl-2-butenyl 4-diphosphate => Isopentenyl diphosphate. 1-Hydroxy-2-methyl-2-butenyl 4-diphosphate + 2 Reduced ferredoxin + 2 H+ <=> Isopentenyl diphosphate + 2 Oxidized ferredoxin + H2O (R05884, EC 1.17.7.4). Catalysed by 4-hydroxy-3-methylbut-2-en-1-yl diphosphate reductase: ispH (LMOSLCC2372_1513).
Step 8: Isopentenyl diphosphate <=> Dimethylallyl diphosphate (R01123, EC 5.3.3.2). Catalysed by isopentenyl-diphosphate Delta-isomerase: fni (LMOSLCC2372_1444).

[C10-C20 isoprenoid biosynthesis, bacteria (module M00364, complete in this genome)]
Step 1: Dimethylallyl diphosphate + Isopentenyl diphosphate => Geranyl diphosphate. Dimethylallyl diphosphate + Isopentenyl diphosphate <=> Diphosphate + Geranyl diphosphate (R01658, EC 2.5.1.1). Catalysed by geranylgeranyl diphosphate synthase, type II: LMOSLCC2372_1424.
Step 2: Geranyl diphosphate + Isopentenyl diphosphate => trans,trans-Farnesyl diphosphate. Geranyl diphosphate + Isopentenyl diphosphate <=> Diphosphate + trans,trans-Farnesyl diphosphate (R02003, EC 2.5.1.10). Catalysed by geranylgeranyl diphosphate synthase, type II: LMOSLCC2372_1424.
Step 3: trans,trans-Farnesyl diphosphate + Isopentenyl diphosphate => Geranylgeranyl diphosphate. trans,trans-Farnesyl diphosphate + Isopentenyl diphosphate <=> Diphosphate + Geranylgeranyl diphosphate (R02061, EC 2.5.1.29). Catalysed by geranylgeranyl diphosphate synthase, type II: LMOSLCC2372_1424.

[C5 isoprenoid biosynthesis, mevalonate pathway (module M00095, partly present)]
Step 1: Acetyl-CoA <=> Acetoacetyl-CoA. 2 Acetyl-CoA <=> CoA + Acetoacetyl-CoA (R00238, EC 2.3.1.9). Catalysed by acetyl-CoA C-acetyltransferase: LMOSLCC2372_1475.
Step 2: Acetoacetyl-CoA + Acetyl-CoA => (S)-3-Hydroxy-3-methylglutaryl-CoA. (S)-3-Hydroxy-3-methylglutaryl-CoA + CoA <=> Acetyl-CoA + H2O + Acetoacetyl-CoA (R01978, EC 2.3.3.10). Catalysed by hydroxymethylglutaryl-CoA synthase: mvaS (LMOSLCC2372_1476).
Step 3: (S)-3-Hydroxy-3-methylglutaryl-CoA => (R)-Mevalonate. Reaction R02082. No gene is listed for this step.
Step 4: (R)-Mevalonate => (R)-5-Phosphomevalonate. ATP + (R)-Mevalonate <=> ADP + (R)-5-Phosphomevalonate (R02245, EC 2.7.1.36). Catalysed by mevalonate kinase: mvk (LMOSLCC2372_0011).
Step 5: (R)-5-Phosphomevalonate => (R)-5-Diphosphomevalonate. ATP + (R)-5-Phosphomevalonate <=> ADP + (R)-5-Diphosphomevalonate (R03245, EC 2.7.4.2). Catalysed by phosphomevalonate kinase: LMOSLCC2372_0012.
Step 6: (R)-5-Diphosphomevalonate => Isopentenyl diphosphate. Reaction R01121. No gene is listed for this step.
Step 7: Isopentenyl diphosphate <=> Dimethylallyl diphosphate. Reaction R01123 (fni), as in step 8 of module M00096.

[Further reactions]
* (S)-3-Hydroxy-3-methylglutaryl-CoA <=> (R)-Mevalonate. (R)-Mevalonate + CoA + 2 NAD+ <=> (S)-3-Hydroxy-3-methylglutaryl-CoA + 2 NADH + 2 H+ (R02081, EC 1.1.1.88). Catalysed by hydroxymethylglutaryl-CoA reductase: LMOSLCC2372_0835.
* 1-Hydroxy-2-methyl-2-butenyl 4-diphosphate => Dimethylallyl diphosphate. Dimethylallyl diphosphate + 2 Oxidized ferredoxin + H2O <=> 1-Hydroxy-2-methyl-2-butenyl 4-diphosphate + 2 Reduced ferredoxin + 2 H+ (R08210, EC 1.17.7.4). Catalysed by 4-hydroxy-3-methylbut-2-en-1-yl diphosphate reductase: ispH.
* trans,trans-Farnesyl diphosphate => di-trans,poly-cis-Undecaprenyl diphosphate. trans,trans-Farnesyl diphosphate + 8 Isopentenyl diphosphate <=> di-trans,poly-cis-Undecaprenyl diphosphate + 8 Diphosphate (R06447, EC 2.5.1.31). Catalysed by undecaprenyl diphosphate synthase: uppS (LMOSLCC2372_1376).
* trans,trans-Farnesyl diphosphate => all-trans-Heptaprenyl diphosphate. trans,trans-Farnesyl diphosphate + 4 Isopentenyl diphosphate <=> all-trans-Heptaprenyl diphosphate + 4 Diphosphate (R09247, EC 2.5.1.30). Catalysed by heptaprenyl diphosphate synthase component 1: hepS (LMOSLCC2372_1998); heptaprenyl diphosphate synthase component 2: hepT (LMOSLCC2372_1996).

[Modules complete in this genome]
* C10-C20 isoprenoid biosynthesis, bacteria (M00364)
* C5 isoprenoid biosynthesis, non-mevalonate pathway (M00096)
